Cardiolipin Biosynthesis CL(18:0/14:0/20:3(11Z,14Z,17Z)/20:5(5Z,8Z,11Z,14Z,17Z)) (SMP0289324)

Organism: Mus musculus
Category: Metabolite Pathway / Metabolic

Description
Cardiolipin (CL) is an important component of the inner mitochondrial membrane where it constitutes about 20% of the total lipid composition. It is essential for the optimal function of numerous enzymes that are involved in mitochondrial energy metabolism (Wikipedia). Cardiolipin biosynthesis occurs mainly in the mitochondria, but there also exists an alternative synthesis route for CDP-diacylglycerol that takes place in the endoplasmic reticulum. This second route may supplement this pathway. All membrane-localized enzymes are coloured dark green in the image. First, dihydroxyacetone phosphate (or glycerone phosphate) from glycolysis is used by the cytosolic enzyme glycerol-3-phosphate dehydrogenase [NAD(+)] to synthesize sn-glycerol 3-phosphate. Second, the mitochondrial outer membrane enzyme glycerol-3-phosphate acyltransferase esterifies an acyl-group to the sn-1 position of sn-glycerol 3-phosphate to form 1-acyl-sn-glycerol 3-phosphate (lysophosphatidic acid or LPA). Third, the enzyme 1-acyl-sn-glycerol-3-phosphate acyltransferase converts LPA into phosphatidic acid (PA or 1,2-diacyl-sn-glycerol 3-phosphate) by esterifying an acyl-group to the sn-2 position of the glycerol backbone. PA is then transferred to the inner mitochondrial membrane to continue cardiolipin synthesis. Fourth, magnesium-dependent phosphatidate cytidylyltransferase catalyzes the conversion of PA into CDP-diacylglycerol. Fifth, CDP-diacylglycerol--glycerol-3-phosphate 3-phosphatidyltransferase synthesizes phosphatidylglycerophosphate (PGP). Sixth, phosphatidylglycerophosphatase and protein-tyrosine phosphatase dephosphorylates PGP to form phosphatidylglycerol (PG). Last, cardiolipin synthase catalyzes the synthesis of cardiolipin by transferring a phosphatidyl group from a second CDP-diacylglycerol to PG. It requires a divalent metal cation cofactor.

Reactions among these elements
1. Dihydroxyacetone phosphate + NADH => Glycerol 3-phosphate + NAD; catalyst: Glycerol-3-phosphate dehydrogenase [NAD(+)], cytoplasmic (Gpd1)

Proteins
Glycerol-3-phosphate dehydrogenase [NAD(+)], cytoplasmic (Gpd1, P13707); Glycerol-3-phosphate dehydrogenase [NAD(+)], cytoplasmic (Gpd1, Q5DTS5); 1-Acyl-sn-glycerol-3-phosphate acyltransferase epsilon (Agpat5, Q9D1E8); 1-acyl-sn-glycerol-3-phosphate acyltransferase epsilon (Agpat5, Q8CGN6); Phosphatidate cytidylyltransferase 2 (Cds2, Q99L43); Phosphatidate cytidylyltransferase 2 (Cds2, Q6NSU1); CDP-diacylglycerol--glycerol-3-phosphate 3-phosphatidyltransferase, mitochondrial (Pgs1, Q8BHF7); CDP-diacylglycerol--glycerol-3-phosphate 3-phosphatidyltransferase, mitochondrial (Pgs1, Q8R4R7); Phosphatidylglycerophosphatase and protein-tyrosine phosphatase 1 (Ptpmt1, Q66GT5); Phosphatidylglycerophosphatase and protein-tyrosine phosphatase 1 (Ptpmt1, Q9D622); Glycerol-3-phosphate acyltransferase; Cardiolipin synthase

Genes in the diagram
Gpam, Crls1

Metabolites
CDP-DG(18:0/14:0); Coenzyme A; Cytidine monophosphate; Cytidine triphosphate; Dihydroxyacetone phosphate; Glycerol 3-phosphate; Heptadecanoyl-CoA; Hydrogen Ion; LysoPA(18:0/0:0); NAD; NADH; PA(18:0/14:0); PG(16:0/16:0); PGP(18:0/14:0); Phosphate; Pyrophosphate; Tetradecanoyl-CoA ; Water

References
PMID 3027100, PMID 3755721, PMID 3015943, PMID 1721057, PMID 16682971, PMID 16141072